TBepi2057Balanced (celawson87/reverseEcology): Glycolysis and Gluconeogenesis, including Archaeal enzymes|Formaldehyde assimilation: Ribulose monophosphate pathway|Glycolysis and Gluconeogenesis|Sucrose Metabolism
Organism: an organism or community that the file does not name
3 reactions and 1 gene.

reaction | equation | compartment | EC | gene rule | PMID
rxn00558: D-Glucose-6-phosphate ketol-isomerase | D-glucose-6-phosphate ⇌ D-fructose-6-phosphate | cytoplasm | 5.3.1.9 | kb|g.250088.CDS.295 | -
rxn02380: beta-D-Glucose 6-phosphate ketol-isomerase | beta-D-Glucose 6-phosphate ⇌ D-fructose-6-phosphate | cytoplasm | 5.3.1.9 | kb|g.250088.CDS.295 | -
rxn01977: alpha-D-Glucose 6-phosphate ketol-isomerase | D-glucose-6-phosphate ⇌ beta-D-Glucose 6-phosphate | cytoplasm | 5.1.3.15, 5.3.1.9 | kb|g.250088.CDS.295 | -